One subsystem of AGORA2 Escherichia coli KTE70, a genome-scale metabolic model of Escherichia coli KTE70, version 2.01: 4 reactions and 10 genes.

1. Retinol Dehydrogenase (All-Trans), EC 1.1.1.1, 1.1.1.105
   NAD+ + All-trans-Retinol <=> H+ + NADH + All-trans-Retinal  (cytosol)
   Genes: WP_001058802.1 or A1UC_RS18850 or A1UC_RS08800 or A1UC_RS05040 or A1UC_RS07250 or WP_000135343.1 or A1UC_RS18095
   Rhea 21287; KEGG R02124; MetaNetX MNXR103439

2. Retinol Isomerase (11-Cis), EC 5.2.1.7
   All-trans-Retinol <=> 11-cis-retinol  (cytosol)
   Genes: WP_001216325.1
   MetaNetX MNXR104002

3. Long-Chain-Alcohol O-Fatty-Acyltransferase, EC 2.3.1.75, 2.3.1.76, 2.3.1.135
   Palmitoyl-CoA (n-C16:0CoA) + 11-cis-retinol <=> 11-Cis-Retinyl-Palmitate + CoA  (cytosol)
   Genes: A1UC_RS15595 or WP_001571703.1
   KEGG R08381

4. Acyl-CoA:retinol O-acyltransferase
   Acyl coenzyme A + All-trans-Retinol <=> Retinyl Ester + CoA + H+  (cytosol)
   Genes: WP_001571703.1 or A1UC_RS15595

Genes: A1UC_RS15595, WP_001571703.1, WP_001058802.1, A1UC_RS18850, A1UC_RS08800, A1UC_RS05040, A1UC_RS07250, WP_000135343.1, A1UC_RS18095, WP_001216325.1

Subsystem: Vitamin A metabolism